Biotin metabolism in Vibrio fluvialis I21563
Subsystem of AGORA2 Vibrio fluvialis I21563, a genome-scale metabolic model of Vibrio fluvialis I21563, version 2.01. It holds 8 reactions and 9 genes.

1. 8-amino-7-oxononanoate synthase, EC 2.3.1.47
   L-alanine + H+ + Pimeloyl-CoA <=> 8-Amino-7-oxononanoate + CO2 + CoA  (cytosol)
   Genes: g.210315.CDS.844 or g.210315.CDS.3008
   MetaNetX MNXR733

2. adenosylmethionine-8-amino-7-oxononanoate transaminase, EC 2.6.1.62
   8-Amino-7-oxononanoate + S-Adenosyl-L-methionine <=> S-Adenosyl-4-methylthio-2-oxobutanoate + 7,8-Diaminononanoate  (cytosol)
   Genes: g.210315.CDS.33
   MetaNetX MNXR700

3. dethiobiotin synthase, EC 6.3.3.3
   ATP + CO2 + 7,8-Diaminononanoate => ADP + Dethiobiotin + 3 H+ + phosphate  (cytosol)
   Genes: g.210315.CDS.622
   MetaNetX MNXR1455

4. Biotin synthase, EC 2.8.1.6
   S-Adenosyl-L-methionine + Dethiobiotin + Sulfur => Biotin + 5-Deoxyadenosine + H+ + L-methionine  (cytosol)
   Genes: g.210315.CDS.36
   MetaNetX MNXR81823

5. Biotin sulfoxide reductase, EC 1.-.-.-
   d-biotin d-sulfoxide + H+ + NADH => Biotin + H2O + NAD+  (cytosol)
   Genes: g.210315.CDS.3176
   MetaNetX MNXR26767

6. Biotin sulfoxide reductase, EC 1.-.-.-
   d-biotin d-sulfoxide + H+ + NADPH => Biotin + H2O + NADP+  (cytosol)
   Genes: g.210315.CDS.3176
   MetaNetX MNXR26768

7. biotin-carboxyl-carrier-protein:carbon-dioxide ligase (ADP-forming)
   Holocarboxylase (biotin covalent bound to Lys residue of apoC) + ATP + Bicarbonate => ADP + Carboxybiotin-carboxyl-carrier protein + H+ + phosphate  (cytosol)
   Genes: (g.210315.CDS.2492) and (g.210315.CDS.2361)

8. Biotinidase (Biotin), EC 3.5.1.12
   Biocytin + H2O => Biotin + L-lysine  (cytosol)
   Genes: g.210315.CDS.539
   MetaNetX MNXR96331

Genes: g.210315.CDS.33, g.210315.CDS.844, g.210315.CDS.3008, g.210315.CDS.3176, g.210315.CDS.2492, g.210315.CDS.2361, g.210315.CDS.539, g.210315.CDS.36, g.210315.CDS.622